STARCH AND SUCROSE METABOLISM in an organism or community that the file does not name
Subsystem of iCHO_K1_used (KontoravdiLab/Bilevel-strain-design), a genome-scale metabolic model of an organism or community that the file does not name. It holds 9 reactions and 12 genes.

1. UDPglucose pyrophosphohydrolase (UDPGP), EC 3.6.1.45, 3.6.1.8, 3.6.1.9
   H2O + UDPglucose => 2 H+ + UMP(2-) + D-Glucose 1-phosphate  (cytosol)
   Genes: (100750518) or (100751104) or (100755955)

2. UDPglucose 6-dehydrogenase (UDPGD), EC 1.1.1.22
   2 NAD(1-) + H2O + UDPglucose => 3 H+ + 2 NADH(2-) + UDP-alpha-D-glucuronate(3-)  (cytosol)
   Genes: 100767827

3. UDPglucose pyrophosphohydrolase Pyrimidine metabolism / Starch and sucrose metabolism EC:3.6.1.45 (r0093), EC 3.6.1.8, 3.6.1.9
   H2O + UDPglucose => 2 H+ + UMP(2-) + D-Glucose 1-phosphate  (extracellular space)

4. glycogen debranching enzyme (GLDBRAN)
   H2O + phosphorylase-limit dextrin (glycogenin-1,6{4[1,4-Glc], 4[1,4-Glc]}) => D-glucose + glycogen, structure 3 (glycogenin-7[1,4-Glc])  (cytosol)
   Genes: 100772306

5. glycogen phosphorylase (amyls -> glc-D) (GLPASE2a)
   7 phosphate + glycogen, structure 3 (glycogenin-7[1,4-Glc]) => 7 D-Glucose 1-phosphate + Tyr-194 of apo-glycogenin protein (primer for glycogen synthesis)  (cytosol)
   Genes: (100753288) or (100769186) or (100757350)

6. glycogenin self-glucosylation (GGNG)
   8 UDPglucose + Tyr-194 of apo-glycogenin protein (primer for glycogen synthesis) => 8 H+ + 8 UDP + primed glycogenin (glycogenin-8[1,4-Glc])  (cytosol)
   Genes: (100751671 and 100770628) or (100751671 and 100769788)

7. glycogen synthase (ggn -> glygn1) (GLGNS1)
   3 UDPglucose + primed glycogenin (glycogenin-8[1,4-Glc]) => 3 H+ + 3 UDP + glycogen, structure 1 (glycogenin-11[1,4-Glc])  (cytosol)
   Genes: (100751671 and 100770628) or (100751671 and 100769788)

8. 1,4-alpha-glucan branching enzyme (glygn1 -> glygn2) (GLBRAN)
   glycogen, structure 1 (glycogenin-11[1,4-Glc]) => glycogen, structure 2 (glycogenin-1,6-{7[1,4-Glc], 4[1,4-Glc]})  (cytosol)
   Genes: 100772279

9. glycogen phosphorylase (glygn2 -> dxtrn) (GLPASE1)
   3 phosphate + glycogen, structure 2 (glycogenin-1,6-{7[1,4-Glc], 4[1,4-Glc]}) => 3 D-Glucose 1-phosphate + phosphorylase-limit dextrin (glycogenin-1,6{4[1,4-Glc], 4[1,4-Glc]})  (cytosol)
   Genes: (100753288) or (100769186) or (100757350)

Genes: 100772306, 100753288, 100769186, 100757350, 100750518, 100751104, 100755955, 100751671, 100770628, 100769788, 100772279, 100767827